One subsystem of Path2Models BMID000000141406, a genome-scale metabolic model of Wolbachia pipientis wMel: 18 reactions and 15 genes.
The model assigns no subsystems; reactions are grouped by the KEGG pathway of their KEGG reaction, so a group may be only a fragment of its pathway. Arrows are two-way because the pipeline did not curate directions.

- diphosphate(3-) + AMP + phenylacetyl-CoA(4-) <=> CoA + ATP + phenylacetate in the intracellular. Phenylacetate:CoA ligase (EC 6.2.1.-, 6.2.1.30), no gene assigned.
- H2O + phenylacetaldehyde + NAD(+) <=> 2 H(+) + NADH(2-) + phenylacetate in the intracellular. Phenylacetaldehyde:NAD+ oxidoreductase (EC 1.2.1.39, 1.2.1.5), no gene assigned.
- H2O + NAD(+) + L-phenylalanine <=> H(+) + NADH(2-) + NH4(+) + keto-phenylpyruvate in the intracellular. L-phenylalanine:NAD+ oxidoreductase (deaminating) (EC 1.4.1.20, 1.4.1.9), encoded by WD1029.
- H(+) + NADH(2-) + phenylacetaldehyde <=> 2-phenylethanol + NAD(+) in the intracellular. Phenylethylalcohol:NAD+ oxidoreductase (EC 1.1.1.1, 1.1.1.90), encoded by MetaCyc_FBGN0011768_MONOMER or MetaCyc_FBGN0011693_MONOMER or MetaCyc_FBGN0036620_MONOMER or MetaCyc_FBGN0042137_MONOMER or MetaCyc_FBGN0017482_MONOMER or MetaCyc_FBGN0000055_MONOMER or MetaCyc_FBGN0000056_MONOMER or MetaCyc_FBGN0000640_MONOMER.
- H(+) + NADH(2-) + acetyl-CoA(4-) <=> CoA + acetaldehyde + NAD(+) in the intracellular. acetaldehyde:NAD+ oxidoreductase (CoA-acetylating) (EC 1.2.1.10), no gene assigned.
- pyruvate + acetaldehyde <=> 4-hydroxy-2-oxopentanoate in the intracellular. 4-hydroxy-2-oxopentanoate pyruvate-lyase (acetaldehyde-forming) (EC 4.1.3.39), no gene assigned.
- H2O + 2-Hydroxy-2,4-pentadienoate <=> 4-hydroxy-2-oxopentanoate in the intracellular. R02601 (EC 4.2.1.-, 4.2.1.80), no gene assigned.
- H2O + dioxygen + L-phenylalanine <=> NH4(+) + keto-phenylpyruvate + hydrogen peroxide in the intracellular. L-Phenylalanine:oxygen oxidoreductase (deaminating) (EC 1.4.3.2), encoded by WD1029.
- H2O + dioxygen + phenylethylamine <=> NH4(+) + hydrogen peroxide + phenylacetaldehyde in the intracellular. Phenethylamine:oxygen oxidoreductase (deaminating) (EC 1.4.3.21, 1.4.3.22, 1.4.3.4, 1.4.3.6), no gene assigned.
- NH4(+) + (2E)-3-phenylprop-2-enoate <=> L-phenylalanine in the intracellular. L-phenylalanine ammonia-lyase (trans-cinnamate-forming) (EC 4.3.1.24, 4.3.1.25, 4.3.1.5), no gene assigned.
- 2-oxoglutarate + L-phenylalanine <=> keto-phenylpyruvate + L-glutamate in the intracellular. L-Phenylalanine:2-oxoglutarate aminotransferase (EC 2.6.1.1, 2.6.1.24, 2.6.1.42, 2.6.1.5, 2.6.1.57, 2.6.1.58, 2.6.1.60, 2.6.1.7, 2.6.1.9), encoded by WD1029 or MetaCyc_FBGN0030558_MONOMER.
- pyruvate + L-phenylalanine <=> keto-phenylpyruvate + L-alanine zwitterion in the intracellular. L-phenylalanine:pyruvate aminotransferase (EC 2.6.1.58), encoded by WD1029.
- H(+) + keto-phenylpyruvate <=> CO(2) + phenylacetaldehyde in the intracellular. phenylpyruvate carboxy-lyase (phenylacetaldehyde-forming) (EC 4.1.1.-, 4.1.1.43), no gene assigned.
- H(+) + L-phenylalanine <=> CO(2) + phenylethylamine in the intracellular. L-phenylalanine carboxy-lyase (phenylethylamine-forming) (EC 4.1.1.28, 4.1.1.53), no gene assigned.
- diphosphate(3-) + AMP + 4-coumaroyl-CoA <=> CoA + ATP + trans-4-coumarate in the intracellular. 4-Coumarate:CoA ligase (AMP-forming) (EC 6.2.1.12), encoded by MetaCyc_FBGN0038734_MONOMER or MetaCyc_FBGN0035641_MONOMER or MetaCyc_FBGN0033733_MONOMER or MetaCyc_FBGN0034553_MONOMER or MetaCyc_FBGN0035006_MONOMER.
- H2O + NADP(+) + trans-4-coumarate <=> H(+) + dioxygen + (2E)-3-phenylprop-2-enoate + NADPH in the intracellular. trans-cinnamate,NADPH:oxygen oxidoreductase (4-hydroxylating) (EC 1.14.13.11), no gene assigned.
- 2-coumarate + H2O + NADP(+) <=> H(+) + dioxygen + (2E)-3-phenylprop-2-enoate + NADPH in the intracellular. trans-Cinnamate,NADPH:oxygen oxidoreductase (2-hydroxylating) (EC 1.14.13.14), no gene assigned.
- H(+) + S-adenosyl-L-homocysteine + feruloyl-CoA <=> S-adenosyl-L-methionine + caffeoyl-CoA in the intracellular. S-Adenosyl-L-methionine:caffeoyl-CoA 3-O-methyltransferase (EC 2.1.1.104), no gene assigned.

Subsystem: Phenylalanine metabolism